nicotine degradation V in an organism or community that the file does not name
Subsystem of bin1 (pavan-kumar-s/community_modelling), a genome-scale metabolic model of an organism or community that the file does not name. It holds 20 reactions and 1 gene.

1. UDPglucuronate beta-D-glucuronosyltransferase(acceptor-unspecific), EC 2.4.1.17
   UDPglucuronate + Estrone <-> UDP + Estrone glucuronide  (cytosol)
   Genes: NODE_2_453202_454314

2. UDPglucuronate beta-D-glucuronosyltransferase(acceptor-unspecific), EC 2.4.1.17
   2 H+ + 2 UDPglucuronate + Bilirubin -> 2 UDP + Bilirubin-bisglucuronoside  (cytosol)
   Genes: NODE_2_453202_454314

3. UDPglucuronate beta-D-glucuronosyltransferase(acceptor-unspecific), EC 2.4.1.17
   UDPglucuronate + Androsterone <-> UDP + Androsterone glucuronide  (cytosol)
   Genes: NODE_2_453202_454314

4. 17beta-hydroxysteroid UDP-glucuronosyltransferase, EC 2.4.1.17
   UDPglucuronate + Testosterone <-> UDP + Testosterone glucuronide  (cytosol)
   Genes: NODE_2_453202_454314

5. rxn02078, EC 2.4.1.17
   H+ + UDPglucuronate + Tretin M -> UDP + Retinoyl glucuronide  (cytosol)
   Genes: NODE_2_453202_454314

6. UDPglucuronate beta-D-glucuronosyltransferase(acceptor-unspecific), EC 2.4.1.17
   UDPglucuronate + Estradiol <-> UDP + Estradiol-17beta 3-glucuronide  (cytosol)
   Genes: NODE_2_453202_454314

7. UDPglucuronate beta-D-glucuronosyltransferase(acceptor-unspecific), EC 2.4.1.17
   UDPglucuronate + Etiocholan-3alpha-ol-17-one <-> UDP + Etiocholan-3alpha-ol-17-one 3-glucuronide  (cytosol)
   Genes: NODE_2_453202_454314

8. UDPglucuronate beta-D-glucuronosyltransferase(acceptor-unspecific), EC 2.4.1.17
   UDPglucuronate + 2-Methoxyestrone <-> UDP + 2-Methoxyestrone 3-glucuronide  (cytosol)
   Genes: NODE_2_453202_454314

9. UDPglucuronate beta-D-glucuronosyltransferase(acceptor-unspecific), EC 2.4.1.17
   UDPglucuronate + 2-Methoxyestradiol-17beta <-> UDP + 2-Methoxy-estradiol-17beta 3-glucuronide  (cytosol)
   Genes: NODE_2_453202_454314

10. UDPglucuronate beta-D-glucuronosyltransferase(acceptor-unspecific), EC 2.4.1.17
   UDPglucuronate + Estriol <-> UDP + 16-Glucuronide-estriol  (cytosol)
   Genes: NODE_2_453202_454314

11. UDP-glucuronate beta-D-glucuronosyltransferase, EC 2.4.1.17
   UDPglucuronate + Trichloroethanol <-> UDP + Urochloralic acid  (cytosol)
   Genes: NODE_2_453202_454314

12. rxn11787, EC 2.4.1.17
   UDPglucuronate + SN-38 <-> UDP + SN-38G  (cytosol)
   Genes: NODE_2_453202_454314

13. rxn11789, EC 2.4.1.17
   UDPglucuronate + Codeine <-> UDP + Codeine-6-glucuronide  (cytosol)
   Genes: NODE_2_453202_454314

14. rxn11790, EC 2.4.1.17
   UDPglucuronate + Morphine <-> UDP + Morphine-3-glucuronide  (cytosol)
   Genes: NODE_2_453202_454314

15. rxn11791, EC 2.4.1.17
   UDPglucuronate + Morphine <-> UDP + Morphine-6-glucuronide  (cytosol)
   Genes: NODE_2_453202_454314

16. UDPglucuronate beta-D-glucuronosyltransferase (acceptor-unspecific), EC 2.4.1.17
   UDPglucuronate + ROH <-> UDP + Glucuronide  (cytosol)
   Genes: NODE_2_453202_454314

17. UDP-glucuronate glucuronohydrolase, EC 2.4.1.17
   H2O + UDPglucuronate -> UDP + Glucuronate  (cytosol)
   Genes: NODE_2_453202_454314

18. UDP-glucuronate glucuronohydrolase, EC 2.4.1.17
   H2O + UDPglucuronate -> UDP + beta-D-Glucuronic acid  (cytosol)
   Genes: NODE_2_453202_454314

19. R09426, EC 2.4.1.17
   UDPglucuronate + 4-(Methylnitrosamino)-1-(3-pyridyl)-1-butanol <-> UDP + 4-(Methylnitrosamino)-1-(3-pyridyl)-1-butanol glucuronide  (cytosol)
   Genes: NODE_2_453202_454314

20. R09427, EC 2.4.1.17
   H+ + UDPglucuronate + 4-(Methylnitrosamino)-1-(3-pyridyl)-1-butanol <-> UDP + NNAL-N-glucuronide  (cytosol)
   Genes: NODE_2_453202_454314